Purine synthesis in Bacillus fordii DSM 16014
Subsystem of AGORA 1.03 Bacillus fordii DSM 16014, a genome-scale metabolic model of Bacillus fordii DSM 16014. It holds 11 reactions and 12 genes.

1. adenylsuccinate lyase, EC 4.3.2.2
   N6-(1,2-Dicarboxyethyl)-AMP ⇌ AMP + Fumarate  (cytosol)
   Genes: 1121090.3.peg.361

2. adenylosuccinate lyase, EC 4.3.2.2
   (S)-2-[5-Amino-1-(5-phospho-D-ribosyl)imidazole-4-carboxamido]succinate ⇌ 5-Amino-1-(5-Phospho-D-ribosyl)imidazole-4-carboxamide + Fumarate  (cytosol)
   Genes: 1121090.3.peg.361

3. Phosphoribosylaminoimidazolecarboxamide Formyltransferase, EC 2.1.2.3
   10-Formyltetrahydrofolate + 5-Amino-1-(5-Phospho-D-ribosyl)imidazole-4-carboxamide ⇌ 5-Formamido-1-(5-phospho-D-ribosyl)imidazole-4-carboxamide + 5,6,7,8-Tetrahydrofolate  (cytosol)
   Genes: 1121090.3.peg.354

4. IMP Cyclohydrolase, EC 2.1.2.3, 3.5.4.10
   H2O + IMP ⇌ 5-Formamido-1-(5-phospho-D-ribosyl)imidazole-4-carboxamide  (cytosol)
   Genes: 1121090.3.peg.354

5. Glutamine Phosphoribosyldiphosphate Amidotransferase, EC 2.4.2.14
   L-glutamine + H2O + 5-Phospho-alpha-D-ribose 1-diphosphate → L-glutamate(1-) + Diphosphate + 5-Phospho-beta-D-ribosylamine  (cytosol)
   Genes: 1121090.3.peg.357

6. phosphoribosylglycinamide synthetase
   ATP + Glycine + 5-Phospho-beta-D-ribosylamine → ADP + N1-(5-Phospho-D-ribosyl)glycinamide + H+ + phosphate  (cytosol)
   Genes: 1121090.3.peg.353

7. phosphoribosylglycinamide formyltransferase, irreversible
   10-Formyltetrahydrofolate + N1-(5-Phospho-D-ribosyl)glycinamide → N2-Formyl-N1-(5-phospho-D-ribosyl)glycinamide + H+ + 5,6,7,8-Tetrahydrofolate  (cytosol)
   Genes: 1121090.3.peg.355

8. Phosphoribosylformylglycinamidine Synthase, EC 6.3.5.3
   ATP + N2-Formyl-N1-(5-phospho-D-ribosyl)glycinamide + L-glutamine + H2O → ADP + 2-(Formamido)-N1-(5-phospho-D-ribosyl)acetamidine + L-glutamate(1-) + H+ + phosphate  (cytosol)
   Genes: 1121090.3.peg.358 or 1121090.3.peg.359 or 1121090.3.peg.360

9. phosphoribosylaminoimidazole synthase, EC 6.3.3.1
   ATP + 2-(Formamido)-N1-(5-phospho-D-ribosyl)acetamidine → ADP + 5-amino-1-(5-phospho-D-ribosyl)imidazole + 2 H+ + phosphate  (cytosol)
   Genes: 1121090.3.peg.356

10. Phosphoribosylaminoimidazole carboxylase
   5-amino-1-(5-phospho-D-ribosyl)imidazole + ATP + Bicarbonate → 5-amino-1-(5-phospho-D-ribosyl)imidazole-4-carboxylate + ADP + H+ + phosphate  (cytosol)
   Genes: 1121090.3.peg.362 or 1121090.3.peg.363

11. phosphoribosylaminoimidazolesuccinocarboxamide synthase, EC 6.3.2.6
   5-amino-1-(5-phospho-D-ribosyl)imidazole-4-carboxylate + L-aspartate(1-) + ATP → (S)-2-[5-Amino-1-(5-phospho-D-ribosyl)imidazole-4-carboxamido]succinate + ADP + H+ + phosphate  (cytosol)
   Genes: 1121090.3.peg.1812